Purine metabolism in Yarrowia lipolytica
Subsystem of v4.1.2 (JBiaggi/GECKO), a genome-scale metabolic model of Yarrowia lipolytica. It holds 118 reactions and 52 genes.

reaction | equation | compartment | EC | gene rule | PMID
3',5'-cyclic-nucleotide phosphodiesterase | 0.937103 prot_Q6CHK1 + 3',5'-cyclic dAMP + H2O → dAMP + H+ | cytoplasm | 3.1.4.53 | YALI0A08041g | -
3',5'-cyclic-nucleotide phosphodiesterase | 0.937103 prot_Q6CHK1 + 3',5'-cyclic IMP + H2O → H+ + IMP | cytoplasm | 3.1.4.53 | YALI0A08041g | -
5'-nucleotidase (IMP) | 0.034884 prot_Q6C673 + H2O + IMP → inosine + phosphate | cytoplasm | 3.1.3.99 | YALI0E11913g | 12735798
inosine phosphorylase | 0.000316399 prot_Q6BZX6 + inosine + phosphate → alpha-D-ribose 1-phosphate + hypoxanthine | cytoplasm | 2.4.2.1 | YALI0F30129g | 23670538
phosphopentomutase | 22.2035 prot_Q6C7B8 + alpha-D-ribose 1-phosphate → ribose-5-phosphate | cytoplasm | 5.4.2.2, 5.4.2.7 | YALI0E02090g | -
phosphopentomutase (reversible) | 22.2035 prot_Q6C7B8 + ribose-5-phosphate → alpha-D-ribose 1-phosphate | cytoplasm | 5.4.2.2, 5.4.2.7 | YALI0E02090g | -
phosphopentomutase | 24.8315 prot_Q6C7B1 + alpha-D-ribose 1-phosphate → ribose-5-phosphate | cytoplasm | 5.4.2.2, 5.4.2.7 | YALI0E02244g | -
phosphopentomutase (reversible) | 24.8315 prot_Q6C7B1 + ribose-5-phosphate → alpha-D-ribose 1-phosphate | cytoplasm | 5.4.2.2, 5.4.2.7 | YALI0E02244g | -
guanosine phosphorylase (reversible) | 0.0560707 prot_Q6BZX6 + alpha-D-ribose 1-phosphate + guanine → guanosine + phosphate | cytoplasm | 2.4.2.1 | YALI0F30129g | 23670538
guanosine phosphorylase | 0.0101132 prot_Q6BZX6 + guanosine + phosphate → alpha-D-ribose 1-phosphate + guanine | cytoplasm | 2.4.2.1 | YALI0F30129g | 23670538
inosine phosphorylase (reversible) | 0.0697572 prot_Q6BZX6 + alpha-D-ribose 1-phosphate + hypoxanthine → inosine + phosphate | cytoplasm | 2.4.2.1 | YALI0F30129g | 23670538
guanine deaminase | 0.0213739 prot_Q6C4L7 + guanine + H+ + H2O → 9H-xanthine + ammonium | cytoplasm | 3.5.4.3 | YALI0E25740g | 15565584
xanthine dehydrogenase | 0.159788 prot_Q6CHN2 + 9H-xanthine + H2O + NAD → urate + H+ + NADH | cytoplasm | 1.17.1.4 | YALI0A06974g | -
urate oxidase | urate + 0.538735 prot_Q6C2B4 + H2O + oxygen → 5-hydroxyisourate + hydrogen peroxide | cytoplasm | 1.7.3.3 | YALI0F09251g | -
hydroxyisourate hydrolase | 5-hydroxyisourate + 0.0248902 prot_Q6C0Q5 + H2O → OHCU | cytoplasm | 3.5.2.17 | YALI0F22605g | -
OHCU decarboxylase | OHCU + 0.33097 prot_Q6CI68 → allantoin + CO2 | cytoplasm | 4.1.1.97 | YALI0A01111g | -
allantoinase, reaction | 0.0328307 prot_Q6C0N2 + allantoin + H2O → allantoate + H+ | cytoplasm | 3.5.2.5 | YALI0F23243g | 4604238
allantoate amidinohydrolase | 0.0139556 prot_Q6C8N1 + allantoate + H2O → urea + ureidoglycolic acid | cytoplasm | 3.5.3.4 | YALI0D18337g | 4604238
allantoate amidinohydrolase (reversible) | 0.0139556 prot_Q6C8N1 + urea + ureidoglycolic acid → allantoate + H2O | cytoplasm | 3.5.3.4 | YALI0D18337g | 4604238
allantoinase, reaction (reversible) | 0.0328307 prot_Q6C0N2 + allantoate + H+ → allantoin + H2O | cytoplasm | 3.5.2.5 | YALI0F23243g | 4604238
OHCU decarboxylase (reversible) | 0.0102153 prot_Q6CI68 + allantoin + CO2 → OHCU | cytoplasm | 4.1.1.97 | YALI0A01111g | -
ureidoglycolate hydrolase | 349.83 prot_Q6C2M0 + 2 H+ + H2O + ureidoglycolic acid → 2 ammonium + CO2 + glyoxylate | cytoplasm | 4.3.2.3 | YALI0F06710g | 1776360
guanine phosphoribosyltransferase | 1.50064 prot_Q6C5M6 + guanine + PRPP → diphosphate + GMP | cytoplasm | 2.4.2.8 | YALI0E16753g | -
guanylate kinase | 0.0146602 prot_Q6CBQ9 + ATP + GMP → ADP + GDP | cytoplasm | 2.7.4.8 | YALI0C16434g | -
guanylate kinase (GMP:dATP) | 0.0146602 prot_Q6CBQ9 + dATP + GMP → dADP + GDP | cytoplasm | 2.7.4.8 | YALI0C16434g | -
guanylate kinase (GMP:dATP) (reversible) | 0.0146602 prot_Q6CBQ9 + dADP + GDP → dATP + GMP | cytoplasm | 2.7.4.8 | YALI0C16434g | -
nucleoside diphosphate kinase | 0.00228644 prot_Q6C2B5 + ATP + dADP → ADP + dATP | cytoplasm | 2.7.4.6 | YALI0F09229g | -
phosphoribosylpyrophosphate synthetase | 0.931559 prot_Q6C3T1 + 1.07584 prot_Q6CG51 + ATP + ribose-5-phosphate → AMP + H+ + PRPP | cytoplasm | 2.7.6.1 | YALI0E32351g and YALI0B00836g | 10212224
adenine phosphoribosyltransferase | 0.596314 prot_Q6CA53 + adenine + PRPP → AMP + diphosphate | cytoplasm | 2.4.2.7 | YALI0D05797g | 9864350
hypoxanthine phosphoribosyltransferase (Hypoxanthine) | 1.33762 prot_Q6C5M6 + hypoxanthine + PRPP → diphosphate + IMP | cytoplasm | 2.4.2.8 | YALI0E16753g | -
adenylosuccinate synthase | 2.40621 prot_Q6C482 + GTP + IMP + L-aspartate → adenylo-succinate + GDP + 2 H+ + phosphate | cytoplasm | 6.3.4.4 | YALI0E28963g | -
adenylosuccinate lyase | 2.00978 prot_Q6CE97 + adenylo-succinate → AMP + fumarate | cytoplasm | 4.3.2.2 | YALI0B17402g | -
adenylosuccinate lyase (reversible) | 5.1977 prot_Q6CE97 + AMP + fumarate → adenylo-succinate | cytoplasm | 4.3.2.2 | YALI0B17402g | -
IMP dehydrogenase | 6.39216 prot_Q6C897 + H2O + IMP + NAD → H+ + NADH + xanthosine-5-phosphate | cytoplasm | 1.1.1.205 | YALI0D21530g | 11003640
GMP synthase | 5.31421 prot_Q6CEF3 + ATP + H2O + L-glutamine + xanthosine-5-phosphate → AMP + diphosphate + GMP + 2 H+ + L-glutamate | cytoplasm | 6.3.5.2 | YALI0B16104g | -
inosine monophosphate cyclohydrolase (reversible) | 2.08773 prot_Q6C7Y2 + H2O + IMP → phosphoribosyl-formamido-carboxamide | cytoplasm | 2.1.2.3, 3.5.4.10 | YALI0D24409g | -
inosine monophosphate cyclohydrolase | 2.08773 prot_Q6C7Y2 + phosphoribosyl-formamido-carboxamide → H2O + IMP | cytoplasm | 2.1.2.3, 3.5.4.10 | YALI0D24409g | -
phosphoribosylaminoimidazolecarboxamide formyltransferase (reversible) | 2.08773 prot_Q6C7Y2 + phosphoribosyl-formamido-carboxamide + THF → 10-formyl-THF + AICAR | cytoplasm | 2.1.2.3, 3.5.4.10 | YALI0D24409g | -
glycinamide ribotide transformylase | 0.157847 prot_Q6CAG1 + 10-formyl-THF + 5-phospho-ribosyl-glycineamide → 5'-phosphoribosyl-N-formylglycineamide + H+ + THF | cytoplasm | 2.1.2.2 | YALI0D03069g | -
5'-phosphoribosylformyl glycinamidine synthetase | 3.14399 prot_Q6BZY1 + 5'-phosphoribosyl-N-formylglycineamide + ATP + H2O + L-glutamine → 5'-phosphoribosyl-N-formylglycineamidine + ADP + H+ + L-glutamate + phosphate | cytoplasm | 6.3.5.3 | YALI0F30019g | -
phopshoribosylaminoimidazole synthetase | 3.32377 prot_Q99148 + 5'-phosphoribosyl-N-formylglycineamidine + ATP → 5'-phosphoribosyl-5-aminoimidazole + ADP + 2 H+ + phosphate | cytoplasm | 6.3.3.1, 6.3.4.13 | YALI0F21010g | -
phosphoribosylaminoimidazole-carboxylase | 0.2196 prot_Q6CDK7 + 5'-phosphoribosyl-5-aminoimidazole + ATP + CO2 + H2O → ADP + H+ + phosphate + phosphoribosyl-carboxy-aminoimidazole | cytoplasm | 4.1.1.21 | YALI0B23188g | -
phosphoribosyl amino imidazolesuccinocarbozamide synthetase | 0.124164 prot_Q6C3Q2 + ATP + L-aspartate + phosphoribosyl-carboxy-aminoimidazole → 5'-phosphoribosyl-4-(N-succinocarboxamide)-5-aminoimidazole + ADP + H+ + phosphate | cytoplasm | 6.3.2.6 | YALI0E33033g | -
adenylosuccinate lyase (AICAR) | 2.00978 prot_Q6CE97 + 5'-phosphoribosyl-4-(N-succinocarboxamide)-5-aminoimidazole → AICAR + fumarate | cytoplasm | 4.3.2.2 | YALI0B17402g | -
phosphoribosylaminoimidazolecarboxamide formyltransferase | 2.08773 prot_Q6C7Y2 + 10-formyl-THF + AICAR → phosphoribosyl-formamido-carboxamide + THF | cytoplasm | 2.1.2.3, 3.5.4.10 | YALI0D24409g | -
phosphoribosylpyrophosphate amidotransferase | 5.90809 prot_Q6CEI8 + H2O + L-glutamine + PRPP → 5-phosphoribosylamine + diphosphate + L-glutamate | cytoplasm | 2.4.2.14 | YALI0B15304g | -
phosphoribosylglycinamidine synthetase | 3.32377 prot_Q99148 + 5-phosphoribosylamine + ATP + L-glycine → 5-phospho-ribosyl-glycineamide + ADP + H+ + phosphate | cytoplasm | 6.3.3.1, 6.3.4.13 | YALI0F21010g | -
glycinamide ribonucleotide transformylase | 0.2196 prot_Q6CDK7 + 5-phospho-ribosyl-glycineamide + ATP + formate → 5'-phosphoribosyl-N-formylglycineamide + ADP + phosphate | cytoplasm | 2.1.2.- | YALI0B23188g | -
phosphoribosylpyrophosphate synthetase | 15.0812 prot_Q6C0G0 + 22.7008 prot_Q6CER7 + ATP + ribose-5-phosphate → AMP + H+ + PRPP | cytoplasm | 2.7.6.1 | YALI0F25047g and YALI0B13552g | 10212224
3',5'-cyclic-nucleotide phosphodiesterase | 0.937103 prot_Q6CHK1 + 3',5'-cyclic CMP + H2O → CMP + H+ | cytoplasm | 3.1.4.53 | YALI0A08041g | -
adenosine kinase | 0.410545 prot_Q6C0M3 + adenosine + ATP → ADP + AMP + H+ | cytoplasm | 2.7.1.20 | YALI0F23463g | -
adenosine monophosphate deaminase | 0.0590196 prot_Q6C690 + AMP + H+ + H2O → ammonium + IMP | cytoplasm | 3.5.4.6 | YALI0E11495g | -
adenylate cyclase | 0.0137013 prot_Q6CE40 + ATP → 3',5'-cyclic AMP + diphosphate | cytoplasm | 4.6.1.1 | YALI0B18759g | -
3',5'-cyclic-nucleotide phosphodiesterase | 0.937103 prot_Q6CHK1 + 3',5'-cyclic AMP + H2O → AMP + H+ | cytoplasm | 3.1.4.17, 3.1.4.53 | YALI0A08041g | -
3',5'-cyclic-nucleotide phosphodiesterase | 2.42299 prot_Q6C3S3 + 3',5'-cyclic AMP + H2O → AMP + H+ | cytoplasm | 3.1.4.17, 3.1.4.53 | YALI0E32527g | -
adenylate kinase | 0.00872307 prot_Q6CG57 + AMP + ATP → 2 ADP | cytoplasm | 2.7.4.3 | YALI0B00704g | -
adenylate kinase | 0.0605176 prot_Q6C0A1 [cytoplasm] + AMP [mitochondrion] + ATP [mitochondrion] → 2 ADP [mitochondrion] | several | 2.7.4.10 | YALI0F26521g | -
adenylate kinase (GTP) | 0.0605176 prot_Q6C0A1 [cytoplasm] + AMP [mitochondrion] + GTP [mitochondrion] → ADP [mitochondrion] + GDP [mitochondrion] | several | 2.7.4.10 | YALI0F26521g | -
adenylate kinase (GTP) (reversible) | 0.0605176 prot_Q6C0A1 [cytoplasm] + ADP [mitochondrion] + GDP [mitochondrion] → AMP [mitochondrion] + GTP [mitochondrion] | several | 2.7.4.10 | YALI0F26521g | -
Ap4A hydrolase (reversible) | 1.17986 prot_B5FVG6 + 2 ADP + 2 H+ → H2O + P(1),P(4)-bis(5'-adenosyl) tetraphosphate | cytoplasm | 3.6.1.29 | YALI0E32736g | -
Ap4A hydrolase | 1.17986 prot_B5FVG6 + H2O + P(1),P(4)-bis(5'-adenosyl) tetraphosphate → 2 ADP + 2 H+ | cytoplasm | 3.6.1.29 | YALI0E32736g | -
ATP adenylyltransferase | 0.106713 prot_Q6BZW6 + ADP + ATP + H+ → P(1),P(4)-bis(5'-adenosyl) tetraphosphate + phosphate | cytoplasm | 2.7.7.5, 2.7.7.53 | YALI0F30349g | -
ATPase, cytosolic | 4.87073 prot_Q6CDQ7 [cytoplasm] + ATP [cytoplasm] + H2O [cytoplasm] → ADP [cytoplasm] + H+ [extracellular] + phosphate [cytoplasm] | several | 3.6.1.5, 3.6.3.6 | YALI0B22066g | 10409709
nucleoside diphosphatase | 0.251804 prot_Q6CBD9 + ADP + H2O → AMP + H+ + phosphate | cytoplasm | 3.6.1.5 | YALI0C19712g | 10409709
nucleoside diphosphatase | 0.1877 prot_Q6CBD9 + GDP + H2O → GMP + H+ + phosphate | cytoplasm | 3.6.1.5 | YALI0C19712g | 10409709
nucleoside diphosphatase | 0.240599 prot_Q6CBD9 + H2O + UDP → H+ + phosphate + UMP | cytoplasm | 3.6.1.5 | YALI0C19712g | 10409709
nucleoside diphosphate kinase | 0.358438 prot_Q6C2B5 + ATP + dTDP → ADP + dTTP | cytoplasm | 2.7.4.6 | YALI0F09229g | -
nucleoside diphosphate kinase | 0.00228644 prot_Q6C2B5 + ATP + GDP → ADP + GTP | cytoplasm | 2.7.4.6 | YALI0F09229g | -
nucleoside triphosphatase | 0.240599 prot_Q6CBD9 + GTP + H2O → GDP + H+ + phosphate | cytoplasm | 3.6.1.5 | YALI0C19712g | 10409709
nucleoside-diphosphate kinase (ATP:UDP) | 0.00228644 prot_Q6C2B5 + ATP + UDP → ADP + UTP | cytoplasm | 2.7.4.6 | YALI0F09229g | -
nucleoside triphosphatase | 0.188244 prot_Q6CBD9 + H2O + UTP → H+ + phosphate + UDP | cytoplasm | 3.6.1.5 | YALI0C19712g | 10409709
purine-nucleoside phosphorylase | 0.0779856 prot_Q6BZX6 + 0.0876981 prot_Q6C307 + 0.0839544 prot_Q6CES3 + nicotinamide ribose + phosphate → alpha-D-ribose 1-phosphate + H+ + nicotinamide | cytoplasm | 2.4.2.1, 2.4.2.28, 3.2.2.3 | YALI0F03597g and YALI0B13420g and YALI0F30129g | 17482543
pyruvate kinase | 0.0678496 prot_P30614 + ADP + H+ + phosphoenolpyruvate → ATP + pyruvate | cytoplasm | 2.7.1.40 | YALI0F09185g | 6185493
ribonucleotide reductase | 0.994078 prot_Q6CFU6 + ADP + TRX1 → dADP + H2O + TRX1 disulphide | cytoplasm | 1.17.4.1 | YALI0B03630g | -
ribonucleotide reductase | 2.04147 prot_Q6CAF2 + ADP + TRX1 → dADP + H2O + TRX1 disulphide | cytoplasm | 1.17.4.1 | YALI0D03333g | -
ribonucleotide reductase | 2.1747 prot_Q6BZQ3 + ADP + TRX1 → dADP + H2O + TRX1 disulphide | cytoplasm | 1.17.4.1 | YALI0F31735g | -
ribonucleotide reductase | 0.994078 prot_Q6CFU6 [cytoplasm] + ADP [nucleus] + TRX1 [nucleus] → dADP [nucleus] + H2O [nucleus] + TRX1 disulphide [nucleus] | several | 1.17.4.1 | YALI0B03630g | -
ribonucleotide reductase | 2.04147 prot_Q6CAF2 [cytoplasm] + ADP [nucleus] + TRX1 [nucleus] → dADP [nucleus] + H2O [nucleus] + TRX1 disulphide [nucleus] | several | 1.17.4.1 | YALI0D03333g | -
ribonucleotide reductase | 2.1747 prot_Q6BZQ3 [cytoplasm] + ADP [nucleus] + TRX1 [nucleus] → dADP [nucleus] + H2O [nucleus] + TRX1 disulphide [nucleus] | several | 1.17.4.1 | YALI0F31735g | -
ribonucleotide reductase | 0.994078 prot_Q6CFU6 [cytoplasm] + CDP [nucleus] + TRX1 [nucleus] → dCDP [nucleus] + H2O [nucleus] + TRX1 disulphide [nucleus] | several | 1.17.4.1 | YALI0B03630g | -
ribonucleotide reductase | 2.04147 prot_Q6CAF2 [cytoplasm] + CDP [nucleus] + TRX1 [nucleus] → dCDP [nucleus] + H2O [nucleus] + TRX1 disulphide [nucleus] | several | 1.17.4.1 | YALI0D03333g | -
ribonucleotide reductase | 2.1747 prot_Q6BZQ3 [cytoplasm] + CDP [nucleus] + TRX1 [nucleus] → dCDP [nucleus] + H2O [nucleus] + TRX1 disulphide [nucleus] | several | 1.17.4.1 | YALI0F31735g | -
ribonucleotide reductase | 0.994078 prot_Q6CFU6 + GDP + TRX1 → dGDP + H2O + TRX1 disulphide | cytoplasm | 1.17.4.1 | YALI0B03630g | -
deoxyguanylate kinase (dGMP:ATP) (reversible) | 0.0146602 prot_Q6CBQ9 + ADP + dGDP → ATP + dGMP | cytoplasm | 2.7.4.8 | YALI0C16434g | -
deoxyguanylate kinase (dGMP:ATP) | 0.064179 prot_Q6CBQ9 + ATP + dGMP → ADP + dGDP | cytoplasm | 2.7.4.8 | YALI0C16434g | -
nucleoside diphosphate kinase | 0.00228644 prot_Q6C2B5 + ATP + dGDP → ADP + dGTP | cytoplasm | 2.7.4.6 | YALI0F09229g | -
2'-Deoxyguanosine 5'-triphosphate diphosphohydrolase | 0.012672 prot_Q6CDL9 + dGTP + H2O → dGMP + diphosphate + H+ | cytoplasm | 3.6.1.19 | YALI0B22924g | -
ribonucleotide reductase | 2.04147 prot_Q6CAF2 + GDP + TRX1 → dGDP + H2O + TRX1 disulphide | cytoplasm | 1.17.4.1 | YALI0D03333g | -
ribonucleotide reductase | 2.1747 prot_Q6BZQ3 + GDP + TRX1 → dGDP + H2O + TRX1 disulphide | cytoplasm | 1.17.4.1 | YALI0F31735g | -
ribonucleotide reductase | 0.994078 prot_Q6CFU6 [cytoplasm] + GDP [nucleus] + TRX1 [nucleus] → dGDP [nucleus] + H2O [nucleus] + TRX1 disulphide [nucleus] | several | 1.17.4.1 | YALI0B03630g | -
ribonucleotide reductase | 2.04147 prot_Q6CAF2 [cytoplasm] + GDP [nucleus] + TRX1 [nucleus] → dGDP [nucleus] + H2O [nucleus] + TRX1 disulphide [nucleus] | several | 1.17.4.1 | YALI0D03333g | -
ribonucleotide reductase | 2.1747 prot_Q6BZQ3 [cytoplasm] + GDP [nucleus] + TRX1 [nucleus] → dGDP [nucleus] + H2O [nucleus] + TRX1 disulphide [nucleus] | several | 1.17.4.1 | YALI0F31735g | -
sulfate adenylyltransferase | 0.728985 prot_Q6CFD2 + ATP + H+ + sulphate → 5'-adenylyl sulfate + diphosphate | cytoplasm | 2.7.7.4 | YALI0B08184g | 197388
adenylyl-sulfate kinase | 1.41294 prot_Q6C7J1 + 5'-adenylyl sulfate + ATP → 3'-phospho-5'-adenylyl sulfate + ADP + H+ | cytoplasm | 2.7.1.25 | YALI0E00418g | 1654509
ADP-ribose ribophosphohydrolase | ADP-ribose + 0.188603 prot_Q6C0B7 + H2O → AMP + 2 H+ + ribose-5-phosphate | cytoplasm | 3.6.1.13 | YALI0F26125g | -
GTP diphosphohydrolase (diphosphate-forming); | 0.012672 prot_Q6CDL9 + GTP + H2O → diphosphate + GMP + H+ | cytoplasm | 3.6.1.19 | YALI0B22924g | -
GTP diphosphate-lyase (cyclizing; 3',5'-cyclic-GMP-forming) | 0.0137013 prot_Q6CE40 + GTP + H2O → 3',5'-cyclic GMP + diphosphate + H+ | cytoplasm | 4.6.1.1 | YALI0B18759g | -
3',5'-cyclic-nucleotide phosphodiesterase | 0.937103 prot_Q6CHK1 + 3',5'-cyclic GMP + H2O → GMP + H+ | cytoplasm | 3.1.4.53 | YALI0A08041g | -
nucleoside diphosphatase | 0.00644732 prot_Q6CBD9 + CDP + H2O → CMP + H+ + phosphate | cytoplasm | 3.6.1.5 | YALI0C19712g | -
nucleoside diphosphatase | 0.24361 prot_Q6CBD9 + H2O + IDP → H+ + IMP + phosphate | cytoplasm | 3.6.1.5 | YALI0C19712g | -
nucleoside diphosphate kinase | 0.00228644 prot_Q6C2B5 + ATP + CDP → ADP + CTP | cytoplasm | 2.7.4.6 | YALI0F09229g | -
nucleoside triphosphatase | 0.00644732 prot_Q6CBD9 + CTP + H2O → CDP + H+ + phosphate | cytoplasm | 3.6.1.5 | YALI0C19712g | -
ribonucleotide reductase | 0.994078 prot_Q6CFU6 + CDP + TRX1 → dCDP + H2O + TRX1 disulphide | cytoplasm | 1.17.4.1 | YALI0B03630g | -
nucleoside diphosphate kinase | 0.00228644 prot_Q6C2B5 + ATP + dCDP → ADP + dCTP | cytoplasm | 2.7.4.6 | YALI0F09229g | -
ribonucleotide reductase | 2.04147 prot_Q6CAF2 + CDP + TRX1 → dCDP + H2O + TRX1 disulphide | cytoplasm | 1.17.4.1 | YALI0D03333g | -
ribonucleotide reductase | 2.1747 prot_Q6BZQ3 + CDP + TRX1 → dCDP + H2O + TRX1 disulphide | cytoplasm | 1.17.4.1 | YALI0F31735g | -
nucleoside diphosphate kinase | 0.00228644 prot_Q6C2B5 + ATP + IDP → ADP + ITP | cytoplasm | 2.7.4.6 | YALI0F09229g | -
nucleoside triphosphatase | 0.184848 prot_Q6CBD9 + H2O + ITP → H+ + IDP + phosphate | cytoplasm | 3.6.1.5 | YALI0C19712g | -
Inosine 5'-triphosphate pyrophosphohydrolase | 0.012672 prot_Q6CDL9 + H2O + ITP → diphosphate + H+ + IMP | cytoplasm | 3.6.1.19 | YALI0B22924g | -
nucleoside diphosphate kinase | 0.00228644 prot_Q6C2B5 + ATP + dIDP → ADP + dITP | cytoplasm | 2.7.4.6 | YALI0F09229g | -
nucleoside diphosphate kinase (reversible) | 0.358438 prot_Q6C2B5 + ADP + dITP → ATP + dIDP | cytoplasm | 2.7.4.6 | YALI0F09229g | -
2'-Deoxyinosine-5'-triphosphate pyrophosphohydrolase | 0.012672 prot_Q6CDL9 + dITP + H2O → 2'-deoxyinosine-5-phosphate + diphosphate + H+ | cytoplasm | 3.6.1.19 | YALI0B22924g | -
nucleoside diphosphate kinase | 0.00228644 prot_Q6C2B5 + ATP + dUDP → ADP + dUTP | cytoplasm | 2.7.4.6 | YALI0F09229g | -
nucleoside diphosphate kinase (reversible) | 0.358438 prot_Q6C2B5 + ADP + dUTP → ATP + dUDP | cytoplasm | 2.7.4.6 | YALI0F09229g | -
phosphoglucomutase | 2.0542 prot_Q6C7B8 + D-glucose 6-phosphate → D-glucose 1-phosphate | cytoplasm | 5.4.2.2 | YALI0E02090g | 18042468, 8119301
phosphoglucomutase (reversible) | 22.2035 prot_Q6C7B8 + D-glucose 1-phosphate → D-glucose 6-phosphate | cytoplasm | 5.4.2.2 | YALI0E02090g | 18042468, 8119301
guanosine phosphorylase | 0.0101132 prot_Q6BZX6 [cytoplasm] + guanosine [mitochondrion] + phosphate [mitochondrion] → alpha-D-ribose 1-phosphate [mitochondrion] + guanine [mitochondrion] | several | 2.4.2.1 | YALI0F30129g | 23670538
guanosine phosphorylase (reversible) | 0.0560707 prot_Q6BZX6 [cytoplasm] + alpha-D-ribose 1-phosphate [mitochondrion] + guanine [mitochondrion] → guanosine [mitochondrion] + phosphate [mitochondrion] | several | 2.4.2.1 | YALI0F30129g | 23670538